One subsystem of Lactobacillus acidophilus La-14 (Tjmoutinho/Lactobacillus), a genome-scale metabolic model of Lactobacillus acidophilus: 4 reactions and 2 genes.
The model file names no subsystems; reactions are grouped by the subsystem or pathway that their identifiers have in BiGG, VMH, KEGG or MetaCyc, so a group may be only a fragment of its pathway.

- 2-Oxoglutarate + L-Isoleucine ⇌ L-Glutamate + 3MOP in the cytosol. L-Isoleucine:2-oxoglutarate aminotransferase (EC 2.6.1.42), encoded by 1314884_._3_._peg_._1284.
- 2-Oxoglutarate + L-Valine ⇌ L-Glutamate + 3-Methyl-2-oxobutanoate in the cytosol. L-Valine:2-oxoglutarate aminotransferase (EC 2.6.1.42, 2.6.1.6), encoded by 1314884_._3_._peg_._1284.
- 2-Oxoglutarate + L-Leucine ⇌ L-Glutamate + 4MOP in the cytosol. L-Leucine:2-oxoglutarate aminotransferase (EC 2.6.1.42, 2.6.1.6, 2.6.1.67), encoded by 1314884_._3_._peg_._1284.
- Acetyl-CoA + Propionyl-CoA ⇌ CoA + 2-Methylacetoacetyl-CoA in the cytosol. acetyl-CoA:propanoyl-CoA 2-C-acetyltransferase (EC 2.3.1.16, 2.3.1.9), encoded by 1314884_._3_._peg_._603.

Subsystem: Valine, leucine and isoleucine degradation